One subsystem of AGORA2 Comamonas testosteroni ATCC 11996, a genome-scale metabolic model of Comamonas testosteroni ATCC 11996, version 2.01: 3 reactions and 4 genes.

- 2,5-Dioxopentanoate + H2O + NADP+ <-> 2-Oxoglutarate + 2 H+ + NADPH in the cytosol. 2,5-dioxopentanoate:NADP+ 5-oxidoreductase (EC 1.2.1.3, 1.2.1.26), encoded by CTATCC11996_RS06505 or CTATCC11996_RS07085.
- D-ribulose 5-phosphate(2-) <-> D-Arabinose 5-phosphate in the cytosol. arabinose-5-phosphate isomerase (EC 5.3.1.13), encoded by CTATCC11996_RS01605.
- D-Altronate -> 2-Dehydro-3-deoxy-D-gluconate + H2O in the cytosol. altronate hydrolase (EC 4.2.1.7), encoded by CTATCC11996_RS18330.

Genes: CTATCC11996_RS06505, CTATCC11996_RS07085, CTATCC11996_RS01605, CTATCC11996_RS18330

Subsystem: Pentose and glucuronate interconversions